Folate metabolism in Bacillus cereus SJ1
Subsystem of AGORA2 Bacillus cereus SJ1, a genome-scale metabolic model of Bacillus cereus SJ1, version 2.01. It holds 24 reactions and 21 genes.

1. 4-amino-4-deoxychorismate synthase (ADCS), EC 2.6.1.85
   chorismate + L-glutamine => 4-amino-4-deoxychorismate + L-glutamate  (cytosol)
   Genes: 699184.4.4541_22.peg or 699184.4.4542_21.peg

2. 4-aminobenzoate synthase (ADCL), EC 4.1.3.38
   4-amino-4-deoxychorismate => 4-Aminobenzoate + H+ + Pyruvate  (cytosol)
   Genes: 699184.4.4543.peg

3. dihydropteroate synthase (DHPS), EC 2.5.1.15
   2-Amino-4-hydroxy-6-hydroxymethyl-7,8-dihydropteridine + 4-Aminobenzoate => Dihydropteroate + H2O  (cytosol)
   Genes: BCSJ1_RS20840

4. dihydrofolate synthase (DHFS), EC 6.3.2.12
   ATP + Dihydropteroate + L-glutamate => ADP + 7,8-Dihydrofolate + H+ + phosphate  (cytosol)
   Genes: 699184.4.1645_11_19.peg

5. dihydrofolate reductase (DHFOR2), EC 1.5.1.3
   7,8-Dihydrofolate + NADP+ <=> Folate + NADPH  (cytosol)
   Genes: BCSJ1_RS03445 or BCSJ1_RS08555

6. Dihydrofolate Reductase (DHFR), EC 1.5.1.3
   7,8-Dihydrofolate + H+ + NADPH <=> NADP+ + 5,6,7,8-Tetrahydrofolate  (cytosol)
   Genes: 699184.4.1821_12.peg or 699184.4.4544_16.peg or 699184.4.722_12.peg

7. TetrahydrofolateL-glutamate gamma-ligase (ADP-forming) (FPGS_tm), EC 6.3.2.17
   ATP + L-glutamate + 5,6,7,8-Tetrahydrofolate => ADP + H+ + phosphate + Tetrahydrofolyl-[Glu](2)  (cytosol)
   Genes: 699184.4.1645_11_19.peg

8. Formate-Tetrahydrofolate Ligase (FTHFL), EC 6.3.2.17
   ATP + Formate + 5,6,7,8-Tetrahydrofolate => 10-Formyltetrahydrofolate + ADP + phosphate  (cytosol)
   Genes: BCSJ1_RS09280

9. Folylpolyglutamate Synthetase (10Fthf) (FPGS7), EC 6.3.2.17
   10-Formyltetrahydrofolate + ATP + 4 L-glutamate => 10-formyltetrahydrofolate-[Glu](5) + ADP + 3 H2O + H+ + phosphate  (cytosol)
   Genes: BCSJ1_RS07715 and BCSJ1_RS07715

10. Methenyltetrahydrofolate Cyclohydrolase (MTHFC), EC 3.5.4.9
   H2O + 5,10-Methenyltetrahydrofolate <=> 10-Formyltetrahydrofolate + H+  (cytosol)
   Genes: BCSJ1_RS09280 or (BCSJ1_RS02430 and BCSJ1_RS02430)

11. dihydropteroate synthase (FOLD3), EC 2.5.1.15
   2-Amino-4-hydroxy-6-hydroxymethyl-7,8-dihydropteridine diphosphate + 4-Aminobenzoate => Dihydropteroate + Diphosphate  (cytosol)
   Genes: 699184.4.4544_16.peg

12. alkaline phosphatase (Dihydroneopterin) (AKP1), EC 3.1.3.1
   7,8-dihydroneopterin 3-triphosphate(4-) + 3 H2O => Dihydroneopterin + 2 H+ + 3 phosphate  (cytosol)
   Genes: BCSJ1_RS17100 or BCSJ1_RS13400

13. dihydroneopterin aldolase (DHNPA), EC 4.1.2.25
   Dihydroneopterin => 2-Amino-4-hydroxy-6-hydroxymethyl-7,8-dihydropteridine + glycolaldehyde  (cytosol)
   Genes: 699184.4.4545_7.peg

14. 2-amino-4-hydroxy-6-hydroxymethyldihydropteridine diphosphokinase (HPPK), EC 2.7.6.3
   2-Amino-4-hydroxy-6-hydroxymethyl-7,8-dihydropteridine + ATP => 2-Amino-4-hydroxy-6-hydroxymethyl-7,8-dihydropteridine diphosphate + AMP + H+  (cytosol)
   Genes: 699184.4.4546.peg

15. Meso-diaminopimelate D-dehydrogenase (DAPMDH), EC 1.4.1.16
   meso-2,6-Diaminoheptanedioate + H2O + NADP+ <=> H+ + L-2-Amino-6-oxopimelate + NADPH + Ammonium  (cytosol)
   Genes: 699184.4.2974.peg

16. Dihydroneopterin triphosphate pyrophosphatase (DNTPPA), EC 3.6.1.-
   7,8-dihydroneopterin 3-triphosphate(4-) + H2O => Dihydroneopterin monophosphate + H+ + Diphosphate  (cytosol)

17. Dihydroneopterin monophosphate dephosphorylase (DNMPPA), EC 3.6.1.-
   Dihydroneopterin monophosphate + H2O => Dihydroneopterin + phosphate  (cytosol)

18. 5-Formethyltetrahydrofolate Cyclo-Ligase (FTHFCL), EC 6.3.3.2
   5-formyltetrahydrofolate(2-) + ATP => ADP + 5,10-Methenyltetrahydrofolate + phosphate  (cytosol)
   Genes: BCSJ1_RS04825

19. Methylenetetrahydrofolate Dehydrogenase (NADP) (MTHFD), EC 1.5.1.5
   5,10-Methylenetetrahydrofolate + NADP+ <=> 5,10-Methenyltetrahydrofolate + NADPH  (cytosol)
   Genes: BCSJ1_RS02430 and BCSJ1_RS02430

20. methylenetetrahydrofolate reductase NADPH2 (METFR), EC 1.5.1.20
   5-Methyltetrahydrofolate + NADP+ <=> 2 H+ + 5,10-Methylenetetrahydrofolate + NADPH  (cytosol)
   Genes: BCSJ1_RS04770

21. GTP 7, 8-8, 9-Dihydrolase (r0120), EC 3.5.4.16
   GTP + H2O => Formamidopyrimidine nucleoside triphosphate  (cytosol)
   Genes: BCSJ1_RS00960

22. Formamidopyrimidine Nucleoside Triphosphate 7, 8-8, 9-Dihydrolase (r0775), EC 3.5.4.16
   Formamidopyrimidine nucleoside triphosphate + H2O => 2,5-Diaminopyrimidine nucleoside triphosphate + Formate + H+  (cytosol)
   Genes: BCSJ1_RS00960

23. GTP 7, 8-8, 9-Dihydrolase (r0777), EC 3.5.4.16
   2,5-Diaminopyrimidine nucleoside triphosphate => 2,5-Diamino-6-(5-triphosphoryl-3,4-trihydroxy-2-oxopentyl)- amino-4-oxopyrimidine  (cytosol)
   Genes: BCSJ1_RS00960

24. 2-Amino-4-Hydroxy-6- (Erythro-1, 2, 3-Trihydroxypropyl) Dihydropteridine Triphosphate 7, 8-8, 9-Dihydrolase (r0708), EC 3.5.4.16
   7,8-dihydroneopterin 3-triphosphate(4-) + H2O => 2,5-Diamino-6-(5-triphosphoryl-3,4-trihydroxy-2-oxopentyl)- amino-4-oxopyrimidine  (cytosol)
   Genes: BCSJ1_RS00960